De Novo Triacylglycerol Biosynthesis TG(18:4(6Z,9Z,12Z,15Z)/15:0/20:5(5Z,8Z,11Z,14Z,17Z)) (PW175948)

Organism: Rattus norvegicus
Category: Metabolic
Propagated by homology from PW026650

Reactions among these elements
1. Dihydroxyacetone phosphate + NADH => Glycerol 3-phosphate + NAD; catalyst: Glycerol-3-phosphate dehydrogenase [NAD(+)], cytoplasmic
2. Stearidonoyl-CoA + Glycerol 3-phosphate => Coenzyme A + LysoPA(18:4(6Z,9Z,12Z,15Z)/0:0); catalyst: Glycerol-3-phosphate acyltransferase (Gpat2)
3. LysoPA(18:4(6Z,9Z,12Z,15Z)/0:0) + Pentadecanoyl-CoA => Coenzyme A + PA(18:4(6Z,9Z,12Z,15Z)/15:0); catalyst: 1-Acyl-sn-glycerol-3-phosphate acyltransferase
4. PA(18:4(6Z,9Z,12Z,15Z)/15:0) + Water => DG(18:4(6Z,9Z,12Z,15Z)/15:0/0:0) + Phosphate; catalyst: Phosphatidate phosphatase
5. DG(18:4(6Z,9Z,12Z,15Z)/15:0/0:0) + Eicosapentaenoyl-CoA => TG(18:4(6Z,9Z,12Z,15Z)/15:0/20:5(5Z,8Z,11Z,14Z,17Z)) + Coenzyme A; catalyst: Diacylglycerol O-acyltransferase

Proteins
Glycerol-3-phosphate dehydrogenase [NAD(+)], cytoplasmic (Gpd1, Q5I0F4)

Metabolites
Coenzyme A; DG(18:4(6Z,9Z,12Z,15Z)/15:0/0:0); Dihydroxyacetone phosphate; Eicosapentaenoyl-CoA; Glycerol 3-phosphate; Hydrogen Ion; LysoPA(18:4(6Z,9Z,12Z,15Z)/0:0); NAD; NADH; PA(18:4(6Z,9Z,12Z,15Z)/15:0); Pentadecanoyl-CoA; Phosphate; Stearidonoyl-CoA; TG(18:4(6Z,9Z,12Z,15Z)/15:0/20:5(5Z,8Z,11Z,14Z,17Z)); Water

Summary
A triglyceride (TG, triacylglycerol, TAG, or triacylglyceride) is an ester derived from glycerol and three fatty acids. Triglycerides are the main constituents of body fat in humans and other animals, as well as vegetable fat. They are also present in the blood to enable the bidirectional transference of adipose fat and blood glucose from the liver, and are a major component of human skin oils. (Wikipedia) De novo biosynthesis of triglycerides is also known as the phosphatidic acid pathway, and it is mainly associated with the liver and adipose tissue. All membrane-localized enzymes are coloured dark green in the image. First, dihydroxyacetone phosphate (or glycerone phosphate) from glycolysis is used by the cytosolic enzyme glycerol-3-phosphate dehydrogenase [NAD(+)] to synthesize sn-glycerol 3-phosphate. Second, the mitochondrial outer membrane enzyme glycerol-3-phosphate acyltransferase esterifies an acyl-group to the sn-1 position of sn-glycerol 3-phosphate to form 1-acyl-sn-glycerol 3-phosphate (lysophosphatidic acid or LPA). The next three steps are localized to the endoplasmic reticulum membrane. The enzyme 1-acyl-sn-glycerol-3-phosphate acyltransferase converts LPA into phosphatidic acid (1,2-diacyl-sn-glycerol 3-phosphate) by esterifying an acyl-group to the sn-2 position of the glycerol backbone. Next, magnesium-dependent phosphatidate phosphatase catalyzes the conversion of phosphatidic acid into diacylglycerol. Last, the enzyme diacylglycerol O-acyltransferase synthesizes triacylglycerol from diacylglycerol and a fatty acyl-CoA.